Pathway: Xylene degradation - Nocardia farcinica NCTC11134
KEGG pathway nfr00622
Organism: Nocardia farcinica NCTC11134 (Prokaryotes > Bacteria > Actinomycetota > Nocardia)
Derived from the reference map by orthology, which does not show that the pathway is active here.
Only part of this genome's gene assignments is listed here.
Class: Metabolism > Xenobiotics biodegradation and metabolism

## Reactions
4-Methylbenzyl alcohol => p-Tolualdehyde. 4-Methylbenzyl alcohol + NAD+ <=> p-Tolualdehyde + NADH + H+ (R05282, EC 1.1.1.90). Catalysed by aryl-alcohol dehydrogenase: xylB (ERS450000_01496).
2-Methylbenzyl alcohol => 2-Methylbenzaldehyde. 2-Methylbenzyl alcohol + NAD+ <=> 2-Methylbenzaldehyde + NADH + H+ (R05348, EC 1.1.1.90). Catalysed by aryl-alcohol dehydrogenase: xylB.
3-Methylbenzyl alcohol => 3-Methylbenzaldehyde. 3-Methylbenzyl alcohol + NAD+ <=> 3-Methylbenzaldehyde + NADH + H+ (R05347, EC 1.1.1.90). Catalysed by aryl-alcohol dehydrogenase: xylB.
2-Hydroxy-2,4-pentadienoate => 4-Hydroxy-2-oxopentanoate. 2-Hydroxy-2,4-pentadienoate + H2O <=> 4-Hydroxy-2-oxopentanoate (R02601, EC 4.2.1.80). Catalysed by 2-keto-4-pentenoate hydratase: mhpD_1 (ERS450000_00751), mhpD_2 (ERS450000_01022), mhpD_4 (ERS450000_03772).
4-Hydroxy-2-oxopentanoate => Pyruvate + Acetaldehyde. Acetaldehyde + Pyruvate <=> 4-Hydroxy-2-oxopentanoate (R00750, EC 4.1.3.39). Catalysed by 4-hydroxy 2-oxovalerate aldolase: dmpG_1 (ERS450000_00749), dmpG_2 (ERS450000_01014), mhpE (ERS450000_03770).
Acetaldehyde <=> Acetyl-CoA. Acetaldehyde + CoA + NAD+ <=> Acetyl-CoA + NADH + H+ (R00228, EC 1.2.1.10). Catalysed by acetaldehyde dehydrogenase: mhpF (ERS450000_00750), bphJ_1 (ERS450000_01015), bphJ_2 (ERS450000_03771).
2-Hydroxy-5-methyl-cis,cis-muconic semialdehyde => 2-Hydroxy-5-methyl-cis,cis-muconate. 2-Hydroxy-5-methyl-cis,cis-muconic semialdehyde + NAD+ + H2O <=> 2-Hydroxy-5-methyl-cis,cis-muconate + NADH + H+ (R05353, EC 1.2.1.85). Catalysed by aminomuconate-semialdehyde/2-hydroxymuconate-6-semialdehyde dehydrogenase: xylG (ERS450000_01013).
2-Hydroxy-5-methyl-cis,cis-muconate <=> 2-Oxo-5-methyl-cis-muconate (R05389, EC 5.3.2.6). Catalysed by 4-oxalocrotonate tautomerase: ERS450000_00318, xylH (ERS450000_01020).
2-Oxo-5-methyl-cis-muconate => 2-Hydroxy-cis-hex-2,4-dienoate. 2-Oxo-5-methyl-cis-muconate <=> 2-Hydroxy-cis-hex-2,4-dienoate + CO2 (R05374, EC 4.1.1.77). Catalysed by 2-oxo-3-hexenedioate decarboxylase: xylJ_1 (ERS450000_00296), xylJ_2 (ERS450000_01021).
